Nucleotide excision repair - Bradyrhizobium sp. I71
KEGG pathway brai03420
Organism: Bradyrhizobium sp. I71 (Prokaryotes > Bacteria > Alphaproteobacteria > Bradyrhizobium)
Derived from the reference map by orthology, which does not show that the pathway is active here.
Only part of this genome's gene assignments is listed here.
Class: Genetic Information Processing > Replication and repair

Nucleotide excision repair (NER) is a mechanism to recognize and repair bulky DNA damage caused by compounds, environmental carcinogens, and exposure to UV-light. In humans hereditary defects in the NER pathway are linked to at least three diseases: xeroderma pigmentosum (XP), Cockayne syndrome (CS), and trichothiodystrophy (TTD). The repair of damaged DNA involves at least 30 polypeptides within two different sub-pathways of NER known as transcription-coupled repair (TCR-NER) and global genome repair (GGR-NER). TCR refers to the expedited repair of lesions located in the actively transcribed strand of genes by RNA polymerase II (RNAP II). In GGR-NER the first step of damage recognition involves XPC-hHR23B complex together with XPE complex (in prokaryotes, uvrAB complex). The following steps of GGR-NER and TCR-NER are similar.

Genes:
  ligA (FJV43_09360): DNA ligase (NAD+) [K01972; EC 6.5.1.2]
  polA (FJV43_14310): DNA polymerase I [K02335; EC 2.7.7.7]
  uvrA (FJV43_36430): excinuclease ABC subunit A [K03701]
  uvrB (FJV43_22800): excinuclease ABC subunit B [K03702]
  uvrC (FJV43_22615): excinuclease ABC subunit C [K03703]
